Biosynthesis of secondary metabolites - Borrelia lusitaniae
KEGG pathway blus01110
Organism: Borrelia lusitaniae (Prokaryotes > Bacteria > Spirochaetota > Borreliella)
Projected from a reference pathway through KEGG orthologs, so not all of it need apply to this organism.
Class: Pathway map

## C5 isoprenoid biosynthesis, mevalonate pathway (module M00095, partly present)
1. Acetyl-CoA <=> Acetoacetyl-CoA. 2 Acetyl-CoA <=> CoA + Acetoacetyl-CoA (R00238, EC 2.3.1.9). Catalysed by acetyl-CoA C-acetyltransferase: QIA24_01240.
2. Acetoacetyl-CoA + Acetyl-CoA <=> (S)-3-Hydroxy-3-methylglutaryl-CoA. (S)-3-Hydroxy-3-methylglutaryl-CoA + CoA <=> Acetyl-CoA + H2O + Acetoacetyl-CoA (R01978, EC 2.3.3.10). Catalysed by hydroxymethylglutaryl-CoA synthase: QIA24_04145.
3. (S)-3-Hydroxy-3-methylglutaryl-CoA <=> (R)-Mevalonate. Reaction R02082. No gene is listed for this step.
4. (R)-Mevalonate <=> (R)-5-Phosphomevalonate. ATP + (R)-Mevalonate <=> ADP + (R)-5-Phosphomevalonate (R02245, EC 2.7.1.36). Catalysed by mevalonate kinase: mvk (QIA24_04170).
5. (R)-5-Phosphomevalonate <=> (R)-5-Diphosphomevalonate. ATP + (R)-5-Phosphomevalonate <=> ADP + (R)-5-Diphosphomevalonate (R03245, EC 2.7.4.2). Catalysed by phosphomevalonate kinase: QIA24_04165.
6. (R)-5-Diphosphomevalonate <=> Isopentenyl diphosphate. ATP + (R)-5-Diphosphomevalonate <=> ADP + Orthophosphate + Isopentenyl diphosphate + CO2 (R01121, EC 4.1.1.33). Catalysed by diphosphomevalonate decarboxylase: mvaD (QIA24_04160).
7. Isopentenyl diphosphate <=> Dimethylallyl diphosphate (R01123, EC 5.3.3.2). Catalysed by isopentenyl-diphosphate Delta-isomerase: fni (QIA24_04150).

## Further reactions
- (S)-3-Hydroxy-3-methylglutaryl-CoA <=> (R)-Mevalonate. (R)-Mevalonate + CoA + 2 NAD+ <=> (S)-3-Hydroxy-3-methylglutaryl-CoA + 2 NADH + 2 H+ (R02081, EC 1.1.1.88). Catalysed by hydroxymethylglutaryl-CoA reductase: QIA24_04155.
- L-Glutamate <=> L-Glutamyl-tRNA(Glu). tRNA(Glu) + L-Glutamate + ATP <=> L-Glutamyl-tRNA(Glu) + Diphosphate + AMP (R05578, EC 6.1.1.17). Catalysed by glutamyl-tRNA synthetase: gltX (QIA24_02525).
- 2-Phosphoglycolate <=> Glycolate. 2-Phosphoglycolate + H2O <=> Glycolate + Orthophosphate (R01334, EC 3.1.3.18). Catalysed by phosphoglycolate phosphatase: QIA24_04110.
- Glycine <=> L-Serine. 5,10-Methylenetetrahydrofolate + Glycine + H2O <=> Tetrahydrofolate + L-Serine (R00945, EC 2.1.2.1). Catalysed by glycine hydroxymethyltransferase: glyA (QIA24_03700).
- D-Fructose 6-phosphate <=> D-Mannose 6-phosphate. D-Mannose 6-phosphate <=> D-Fructose 6-phosphate (R00772, EC 5.3.1.8). Catalysed by mannose-6-phosphate isomerase: manA (QIA24_02705).
- D-Mannose 6-phosphate <=> D-Mannose 1-phosphate (R01818, EC 5.4.2.8). Catalysed by phosphomannomutase: QIA24_04920.
- Anthraniloyl-CoA <=> 2-Methylquinolin-4-ol. Anthraniloyl-CoA + 2 Malonyl-CoA <=> 2-Methylquinolin-4-ol + 3 CO2 + 3 CoA (R12049, EC 2.3.1.-). Catalysed by acyl carrier protein: acpP (QIA24_04245).
- L-Methionine <=> S-Adenosyl-L-methionine. Orthophosphate + Diphosphate + S-Adenosyl-L-methionine <=> ATP + L-Methionine + H2O (R00177, EC 2.5.1.6). Catalysed by S-adenosylmethionine synthetase: metK (QIA24_02545).
- Carbamoyl phosphate <=> L-Citrulline. Carbamoyl phosphate + L-Ornithine <=> Orthophosphate + L-Citrulline (R01398, EC 2.1.3.3). Catalysed by ornithine carbamoyltransferase: argF (QIA24_04960).
- trans,trans-Farnesyl diphosphate <=> di-trans,poly-cis-Undecaprenyl diphosphate. trans,trans-Farnesyl diphosphate + 8 Isopentenyl diphosphate <=> di-trans,poly-cis-Undecaprenyl diphosphate + 8 Diphosphate (R06447, EC 2.5.1.31). Catalysed by undecaprenyl diphosphate synthase: uppS (QIA24_01295).
- trans,trans-Farnesyl diphosphate <=> all-trans-Octaprenyl diphosphate. trans,trans-Farnesyl diphosphate + 5 Isopentenyl diphosphate <=> all-trans-Octaprenyl diphosphate + 5 Diphosphate (R09248, EC 2.5.1.90). Catalysed by octaprenyl-diphosphate synthase: QIA24_02260.
- Pyruvate <=> Phosphoenolpyruvate. ATP + Pyruvate <=> ADP + Phosphoenolpyruvate (R00200, EC 2.7.1.40). Catalysed by pyruvate kinase: pyk (QIA24_02415).
- Dimethylallyl diphosphate <=> tRNA containing 6-isopentenyladenosine. Dimethylallyl diphosphate + tRNA adenine <=> Diphosphate + tRNA containing 6-isopentenyladenosine (R01122, EC 2.5.1.75). Catalysed by tRNA dimethylallyltransferase: miaA (QIA24_04855).
- 3-Phospho-D-glycerate <=> 3-Phospho-D-glyceroyl phosphate. ATP + 3-Phospho-D-glycerate <=> ADP + 3-Phospho-D-glyceroyl phosphate (R01512, EC 2.7.2.3). Catalysed by phosphoglycerate kinase: QIA24_00980.
- 2-Phospho-D-glycerate <=> Phosphoenolpyruvate. 2-Phospho-D-glycerate <=> Phosphoenolpyruvate + H2O (R00658, EC 4.2.1.11). Catalysed by enolase 1/2/3: eno (QIA24_02360).
- 2-Phospho-D-glycerate <=> 3-Phospho-D-glycerate (R01518, EC 5.4.2.11). Catalysed by 2,3-bisphosphoglycerate-dependent phosphoglycerate mutase: gpmA (QIA24_04020).
- ATP + Glycerol <=> ADP + sn-Glycerol 3-phosphate (R00847, EC 2.7.1.30). Catalysed by glycerol kinase: glpK (QIA24_01900).
- Phosphatidate <=> CDP-diacylglycerol. CTP + Phosphatidate <=> Diphosphate + CDP-diacylglycerol (R01799, EC 2.7.7.41). Catalysed by phosphatidate cytidylyltransferase: QIA24_01290.
- CDP-diacylglycerol <=> Phosphatidylcholine. CDP-diacylglycerol + Choline <=> CMP + Phosphatidylcholine (R05794, EC 2.7.8.24). Catalysed by phosphatidylcholine synthase: pcsA (QIA24_01935).
- Phosphatidate <=> 1-Acyl-sn-glycerol 3-phosphate. Phosphatidate + CoA <=> 1-Acyl-sn-glycerol 3-phosphate + Acyl-CoA (R02241, EC 2.3.1.51). Catalysed by 1-acyl-sn-glycerol-3-phosphate acyltransferase: QIA24_00890.
- ADP <=> ATP. ATP + NDP <=> ADP + Nucleoside triphosphate (R00331, EC 2.7.4.6). Catalysed by nucleoside-diphosphate kinase: QIA24_03025.
- sn-Glycerol 3-phosphate <=> Glycerone phosphate. sn-Glycerol 3-phosphate + NAD+ <=> Glycerone phosphate + NADH + H+ (R00842, EC 1.1.1.94). Catalysed by glycerol-3-phosphate dehydrogenase (NAD(P)+): QIA24_02505.
- sn-Glycerol 3-phosphate <=> Glycerone phosphate. sn-Glycerol 3-phosphate + NADP+ <=> Glycerone phosphate + NADPH + H+ (R00844, EC 1.1.1.94). Catalysed by glycerol-3-phosphate dehydrogenase (NAD(P)+): QIA24_02505.
- sn-Glycerol 3-phosphate <=> Glycerone phosphate. sn-Glycerol 3-phosphate + FAD <=> Glycerone phosphate + FADH2 (R00848, EC 1.1.5.3). Catalysed by glycerol-3-phosphate dehydrogenase: QIA24_01905.
- sn-Glycerol 3-phosphate <=> 1-Acyl-sn-glycerol 3-phosphate. sn-Glycerol 3-phosphate + Acyl-CoA <=> 1-Acyl-sn-glycerol 3-phosphate + CoA (R00851, EC 2.3.1.15). Catalysed by glycerol-3-phosphate O-acyltransferase: QIA24_02315.
- D-Fructose 6-phosphate <=> D-Fructose 1,6-bisphosphate. ATP + D-Fructose 6-phosphate <=> ADP + D-Fructose 1,6-bisphosphate (R00756, EC 2.7.1.11). Catalysed by 6-phosphofructokinase 1: QIA24_04370.
- D-Fructose 1,6-bisphosphate <=> Glycerone phosphate + D-Glyceraldehyde 3-phosphate (R01068, EC 4.1.2.13). Catalysed by fructose-bisphosphate aldolase, class II: fbaA (QIA24_02910).
- D-Glyceraldehyde 3-phosphate <=> Glycerone phosphate (R01015, EC 5.3.1.1). Catalysed by triosephosphate isomerase (TIM): tpiA (QIA24_00975).
- D-Glyceraldehyde 3-phosphate <=> 3-Phospho-D-glyceroyl phosphate. D-Glyceraldehyde 3-phosphate + Orthophosphate + NAD+ <=> 3-Phospho-D-glyceroyl phosphate + NADH + H+ (R01061, EC 1.2.1.12). Catalysed by glyceraldehyde 3-phosphate dehydrogenase (phosphorylating): gap (QIA24_00985).
- D-Ribose 5-phosphate <=> 5-Phospho-alpha-D-ribose 1-diphosphate. ATP + D-Ribose 5-phosphate <=> AMP + 5-Phospho-alpha-D-ribose 1-diphosphate (R01049, EC 2.7.6.1). Catalysed by ribose-phosphate pyrophosphokinase: QIA24_03410.
- D-Ribose 5-phosphate <=> D-Ribulose 5-phosphate (R01056, EC 5.3.1.6). Catalysed by ribose 5-phosphate isomerase A: rpiA (QIA24_04015).
- D-Fructose 6-phosphate <=> D-Fructose 1,6-bisphosphate. Diphosphate + D-Fructose 6-phosphate <=> Orthophosphate + D-Fructose 1,6-bisphosphate (R00764, EC 2.7.1.90). Catalysed by diphosphate-dependent phosphofructokinase: QIA24_00805.
- L-Arginine <=> L-Citrulline. L-Arginine + H2O <=> L-Citrulline + Ammonia (R00552, EC 3.5.3.6). Catalysed by arginine deiminase: arcA (QIA24_04955).
- alpha-D-Glucose 6-phosphate <=> beta-D-Glucose 6-phosphate (R02739, EC 5.3.1.9). Catalysed by glucose-6-phosphate isomerase: QIA24_04385.
- beta-D-Glucose 6-phosphate <=> D-Glucono-1,5-lactone 6-phosphate. beta-D-Glucose 6-phosphate + NADP+ <=> D-Glucono-1,5-lactone 6-phosphate + NADPH + H+ (R02736, EC 1.1.1.363, 1.1.1.49). Catalysed by glucose-6-phosphate 1-dehydrogenase: zwf (QIA24_03910).
- D-Glucono-1,5-lactone 6-phosphate <=> 6-Phospho-D-gluconate. D-Glucono-1,5-lactone 6-phosphate + H2O <=> 6-Phospho-D-gluconate (R02035, EC 3.1.1.31). Catalysed by 6-phosphogluconolactonase: QIA24_01805.
- 6-Phospho-D-gluconate <=> D-Ribulose 5-phosphate. 6-Phospho-D-gluconate + NADP+ <=> D-Ribulose 5-phosphate + CO2 + NADPH + H+ (R01528, EC 1.1.1.44). Catalysed by 6-phosphogluconate dehydrogenase: gnd (QIA24_03495).
- 6-Phospho-D-gluconate <=> D-Ribulose 5-phosphate. 6-Phospho-D-gluconate + NAD+ <=> D-Ribulose 5-phosphate + CO2 + NADH + H+ (R10221, EC 1.1.1.343). Catalysed by 6-phosphogluconate dehydrogenase: gnd.
- beta-D-Glucose 6-phosphate <=> D-Glucono-1,5-lactone 6-phosphate. beta-D-Glucose 6-phosphate + NAD+ <=> D-Glucono-1,5-lactone 6-phosphate + NADH + H+ (R10907, EC 1.1.1.363). Catalysed by glucose-6-phosphate 1-dehydrogenase: zwf.
- alpha-D-Glucose 6-phosphate <=> beta-D-Fructose 6-phosphate (R02740, EC 5.3.1.9). Catalysed by glucose-6-phosphate isomerase: QIA24_04385.
- alpha-D-Glucose 6-phosphate <=> D-Fructose 6-phosphate (R13199, EC 5.3.1.9). Catalysed by glucose-6-phosphate isomerase: QIA24_04385.
- D-Glucose 6-phosphate <=> D-Fructose 6-phosphate (R00771, EC 5.3.1.9). Catalysed by glucose-6-phosphate isomerase: QIA24_04385.
- Starch <=> D-Glucose 1-phosphate. Starch + Orthophosphate <=> Amylose + D-Glucose 1-phosphate (R02111, EC 2.4.1.1). Catalysed by 4-alpha-glucanotransferase: malQ (QIA24_01510).
- AMP <=> ADP. ATP + AMP <=> 2 ADP (R00127, EC 2.7.4.3). Catalysed by adenylate kinase: QIA24_02750.
- IMP <=> Xanthosine 5'-phosphate. IMP + NAD+ + H2O <=> Xanthosine 5'-phosphate + NADH + H+ (R01130, EC 1.1.1.205). Catalysed by IMP dehydrogenase: QIA24_00090.
- (S)-Lactate <=> Pyruvate. (S)-Lactate + NAD+ <=> Pyruvate + NADH + H+ (R00703, EC 1.1.1.27). Catalysed by L-lactate dehydrogenase: QIA24_01130.
- Apo-[acyl-carrier protein] <=> Acyl-carrier protein. CoA + Apo-[acyl-carrier protein] <=> Adenosine 3',5'-bisphosphate + Acyl-carrier protein (R01625, EC 2.7.8.7). Catalysed by holo-[acyl-carrier protein] synthase: acpS (QIA24_00755).
- UDP-glucose <=> D-Glucose 1-phosphate. UTP + D-Glucose 1-phosphate <=> Diphosphate + UDP-glucose (R00289, EC 2.7.7.9). Catalysed by UTP--glucose-1-phosphate uridylyltransferase: QIA24_00720, QIA24_01725.
